One subsystem of 1382923.3 (emmamglass/PATHGENN), a genome-scale metabolic model of Helicobacter pylori oki154: 40 reactions and 11 genes.
The model file names no subsystems; reactions are grouped by the subsystem or pathway that their identifiers have in BiGG, VMH, KEGG or MetaCyc, so a group may be only a fragment of its pathway.
The model names genes by KEGG entries, such as hpye:HPOKI154_05385. These are probably homologs, not this organism's own genes.

1. ACCOACr, EC 6.4.1.2
   H2CO3 + ATP + Acetyl-CoA → Malonyl-CoA + ADP + Phosphate + H+  (cytosol)
   Genes: hpye:HPOKI154_05385 or hpo:HMPREF4655_21183 or hpye:HPOKI154_02860 or hpyd:HPOKI128_05105

2. FabD, EC 2.3.1.39, 2.3.1.85, 2.3.1.86
   H+ + Malonyl-CoA + ACP ⇌ CoA + Malonyl-acyl-carrierprotein-  (cytosol)
   Genes: hpye:HPOKI154_00530

3. 3-oxo-hexanoyl-[acyl-carrier protein] synthase, EC 2.3.1.179, 2.3.1.180, 2.3.1.41
   Butyryl-ACP + Malonyl-acyl-carrierprotein- ⇌ 3-Oxohexanoyl-[acp] + ACP + CO2  (cytosol)
   Genes: hpye:HPOKI154_02865

4. 3-Hydroxyhexanoyl-[Acyl-Carrier Protein] Reductase, EC 1.1.1.100, 2.3.1.85, 2.3.1.86
   NADP + D-3-Hydroxyhexanoyl-[acp] ⇌ NADPH + 3-Oxohexanoyl-[acp]  (cytosol)
   Genes: hpye:HPOKI154_02880 or pmx:PERMA_1399

5. 3-oxoacyl-[acyl-carrier-protein] synthase, EC 2.3.1.179, 2.3.1.180, 2.3.1.41
   Myristoyl-ACP + Malonyl-acyl-carrierprotein- ⇌ 3-oxohexadecanoyl-acp + CO2 + ACP  (cytosol)
   Genes: hpye:HPOKI154_02865

6. (3R)-3-Hydroxypalmitoyl-[acyl-carrier-protein]:NADP+ oxidoreductase, EC 1.1.1.100, 2.3.1.85, 2.3.1.86
   NADP + 2 H+ + R-3-hydroxypalmitoyl-acyl-carrierprotein- ⇌ NADPH + 3-oxohexadecanoyl-acp  (cytosol)
   Genes: hpye:HPOKI154_02880 or pmx:PERMA_1399

7. 3-oxo-decanoyl-[acyl-carrier protein] synthase, EC 2.3.1.179, 2.3.1.180, 2.3.1.41
   Octanoyl-ACP + Malonyl-acyl-carrierprotein- ⇌ 3-oxodecanoyl-acp + CO2 + ACP  (cytosol)
   Genes: hpye:HPOKI154_02865

8. (3R)-3-Hydroxydecanoyl-[acyl-carrier-protein]:NADP+ oxidoreductase, EC 1.1.1.100, 2.3.1.85, 2.3.1.86
   NADP + (R)-3-Hydroxydecanoyl-[acyl-carrier protein] ⇌ NADPH + H+ + 3-oxodecanoyl-acp  (cytosol)
   Genes: hpye:HPOKI154_02880 or pmx:PERMA_1399

9. Beta-Ketoacyl-Acp Synthetase, EC 2.3.1.179, 2.3.1.180, 2.3.1.41
   Dodecanoyl-ACP + Malonyl-acyl-carrierprotein- ⇌ 3-oxotetradecanoyl-acp + CO2 + ACP  (cytosol)
   Genes: hpye:HPOKI154_02865

10. 3-Oxo-Meristoyl-[Acyl-Carrier Protein] Reductase, EC 1.1.1.100, 2.3.1.85, 2.3.1.86
   NADP + HMA ⇌ NADPH + 3-oxotetradecanoyl-acp  (cytosol)
   Genes: hpye:HPOKI154_02880 or pmx:PERMA_1399

11. 3-oxo-octanoyl-[acyl-carrier protein] synthase, EC 2.3.1.179, 2.3.1.180, 2.3.1.41
   Hexanoyl-ACP + H+ + Malonyl-acyl-carrierprotein- ⇌ 3-oxooctanoyl-acp + CO2 + ACP  (cytosol)
   Genes: hpye:HPOKI154_02865

12. (3R)-3-Hydroxyoctanoyl-[acyl-carrier-protein]:NADP+ oxidoreductase, EC 1.1.1.100, 2.3.1.85, 2.3.1.86
   NADP + (R)-3-Hydroxyoctanoyl-[acyl-carrier protein] ⇌ NADPH + H+ + 3-oxooctanoyl-acp  (cytosol)
   Genes: hpye:HPOKI154_02880 or pmx:PERMA_1399

13. Acetoacetyl-[Acyl-Carrier Protein] Synthase, EC 2.3.1.179, 2.3.1.180, 2.3.1.41
   Acetyl-ACP + Malonyl-acyl-carrierprotein- ⇌ Acetoacetyl-ACP + CO2 + ACP  (cytosol)
   Genes: hpye:HPOKI154_02865

14. (3R)-3-Hydroxybutanoyl-[acyl-carrier protein]:NADP+ oxidoreductase, EC 1.1.1.100, 2.3.1.85, 2.3.1.86
   NADP + (R)-3-Hydroxybutanoyl-[acyl-carrier protein] ⇌ NADPH + Acetoacetyl-ACP  (cytosol)
   Genes: hpye:HPOKI154_02880 or pmx:PERMA_1399

15. 3-oxo-dodecanoyl-[acyl-carrier protein] synthase, EC 2.3.1.179, 2.3.1.180, 2.3.1.41
   Decanoyl-ACP + Malonyl-acyl-carrierprotein- ⇌ 3-oxododecanoyl-acp + CO2 + ACP  (cytosol)
   Genes: hpye:HPOKI154_02865

16. 3-Oxo-Dodecanoyl-[Acyl-Carrier Protein] Reductase, EC 1.1.1.100, 2.3.1.85, 2.3.1.86
   NADP + D-3-Hydroxydodecanoyl-[acp] ⇌ NADPH + 3-oxododecanoyl-acp  (cytosol)
   Genes: hpye:HPOKI154_02880 or pmx:PERMA_1399

17. 3-Oxoacyl-[Acyl-Carrier-Protein] Synthase Homolog, EC 2.3.1.-, 2.3.1.179, 2.3.1.41
   hexadecanoyl-acp + H+ + Malonyl-acyl-carrierprotein- ⇌ 3-Oxostearoyl-[acp] + CO2 + ACP  (cytosol)
   Genes: hpye:HPOKI154_02865

18. acetyl-CoA:[acyl-carrier-protein] S-acetyltransferase, EC 2.3.1.179, 2.3.1.180, 2.3.1.38
   Acetyl-CoA + ACP → CoA + Acetyl-ACP  (cytosol)

19. Acyl-Coenzyme A Ligase, EC 6.2.1.3
   Palmitate + ATP + CoA → Palmitoyl-CoA + PPi + AMP + H+  (cytosol)
   Genes: ful:C4N20_00865

20. Fatty-Acid Synthase, EC 2.3.1.85, 2.3.1.86, 4.2.1.58
   (R)-3-Hydroxyoctanoyl-[acyl-carrier protein] ⇌ (2E)-Octenoyl-[acp] + H2O  (cytosol)
   Genes: hpo:HMPREF4655_20237

21. Enoyl-[Acyl-Carrier-Protein] Reductase (Nadph) (N-C8:0), EC 1.3.1.10, 1.3.1.39, 2.3.1.85
   NADPH + H+ + (2E)-Octenoyl-[acp] ⇌ NADP + Octanoyl-ACP  (cytosol)
   Genes: hpf:HPF30_1099

22. Trans Oct-2-Enoyl-[Acp] Reductase, EC 1.3.1.9, 2.3.1.86
   NAD + Octanoyl-ACP ⇌ NADH + H+ + (2E)-Octenoyl-[acp]  (cytosol)
   Genes: hpf:HPF30_1099

23. Fatty-Acid Synthase, EC 2.3.1.85, 2.3.1.86, 4.2.1.58
   D-3-Hydroxyhexanoyl-[acp] ⇌ (2E)-Hexenoyl-[acp] + H2O  (cytosol)
   Genes: hpo:HMPREF4655_20237

24. Enoyl-[Acyl-Carrier-Protein] Reductase (Nadph) (N-C6:0), EC 1.3.1.10, 1.3.1.39, 2.3.1.85
   NADPH + H+ + (2E)-Hexenoyl-[acp] ⇌ NADP + Hexanoyl-ACP  (cytosol)
   Genes: hpf:HPF30_1099

25. Trans Hex-2-Enoyl-[Acp]-Reductase, EC 1.3.1.9, 2.3.1.86
   NAD + Hexanoyl-ACP ⇌ NADH + H+ + (2E)-Hexenoyl-[acp]  (cytosol)
   Genes: hpf:HPF30_1099

26. Fatty-Acid Synthase, EC 2.3.1.85, 2.3.1.86, 4.2.1.58
   (R)-3-Hydroxydecanoyl-[acyl-carrier protein] ⇌ (2E)-Decenoyl-[acp] + H2O + H+  (cytosol)
   Genes: hpo:HMPREF4655_20237

27. 2enoyl-acp reductase (c10:0), EC 1.3.1.9, 2.3.1.86
   NAD + Decanoyl-ACP ⇌ NADH + 2 H+ + (2E)-Decenoyl-[acp]  (cytosol)
   Genes: hpf:HPF30_1099

28. Enoyl-[Acyl-Carrier-Protein] Reductase (Nadph) (N-C10:0), EC 1.3.1.10, 2.3.1.85
   NADPH + 2 H+ + (2E)-Decenoyl-[acp] ⇌ NADP + Decanoyl-ACP  (cytosol)
   Genes: hpf:HPF30_1099

29. Crotonoyl-[Acyl-Carrier-Protein] Hydratase, EC 4.2.1.58
   (R)-3-Hydroxybutanoyl-[acyl-carrier protein] ⇌ But-2-enoyl-[acyl-carrier protein] + H2O  (cytosol)
   Genes: hpo:HMPREF4655_20237

30. 2enoyl-acp reductase (c4:0), EC 1.3.1.9, 2.3.1.86
   NAD + Butyryl-ACP ⇌ NADH + 2 H+ + But-2-enoyl-[acyl-carrier protein]  (cytosol)
   Genes: hpf:HPF30_1099

31. Enoyl-[Acyl-Carrier-Protein] Reductase (Nadph) (N-C4:0), EC 1.3.1.10
   NADPH + 2 H+ + But-2-enoyl-[acyl-carrier protein] ⇌ NADP + Butyryl-ACP  (cytosol)
   Genes: hpf:HPF30_1099

32. Fatty-Acid Synthase, EC 2.3.1.85, 2.3.1.86, 4.2.1.58
   D-3-Hydroxydodecanoyl-[acp] ⇌ (2E)-Dodecenoyl-[acp] + H2O  (cytosol)
   Genes: hpo:HMPREF4655_20237

33. Trans Dodec-2-Enoyl-[Acp] Reductase, EC 1.3.1.9, 2.3.1.86
   NAD + Dodecanoyl-ACP ⇌ NADH + 2 H+ + (2E)-Dodecenoyl-[acp]  (cytosol)
   Genes: hpf:HPF30_1099

34. Enoyl-[Acyl-Carrier-Protein] Reductase (Nadph) (N-C12:0), EC 1.3.1.10, 1.3.1.39, 2.3.1.85
   NADPH + 2 H+ + (2E)-Dodecenoyl-[acp] ⇌ NADP + Dodecanoyl-ACP  (cytosol)
   Genes: hpf:HPF30_1099

35. Fatty-Acid Synthase, EC 2.3.1.85, 2.3.1.86, 4.2.1.59
   HMA ⇌ (2E)-Tetradecenoyl-[acp] + H2O  (cytosol)
   Genes: hpo:HMPREF4655_20237

36. C-acyltransferase(decarboxylating, oxoacyl- and enoyl-reducing), EC 1.3.1.9, 2.3.1.86
   NAD + Myristoyl-ACP ⇌ NADH + 2 H+ + (2E)-Tetradecenoyl-[acp]  (cytosol)
   Genes: hpf:HPF30_1099

37. C-acyltransferase(decarboxylating, oxoacyl- and enoyl-reducing and, EC 1.3.1.10, 2.3.1.85
   NADP + Myristoyl-ACP ⇌ NADPH + 2 H+ + (2E)-Tetradecenoyl-[acp]  (cytosol)
   Genes: hpf:HPF30_1099

38. Fatty-Acid Synthase, EC 2.3.1.85, 2.3.1.86, 4.2.1.61
   R-3-hydroxypalmitoyl-acyl-carrierprotein- + 2 H+ ⇌ (2E)-Hexadecenoyl-[acp] + H2O  (cytosol)
   Genes: hpo:HMPREF4655_20237

39. Hexadecanoyl-[Acyl-Carrier Protein:Malonyl-Coa, EC 1.3.1.10, 2.3.1.85
   NADPH + H+ + (2E)-Hexadecenoyl-[acp] ⇌ NADP + hexadecanoyl-acp  (cytosol)
   Genes: hpf:HPF30_1099

40. 2enoyl-acp reductase (c16:0), EC 1.3.1.9, 2.3.1.86
   NAD + hexadecanoyl-acp ⇌ NADH + H+ + (2E)-Hexadecenoyl-[acp]  (cytosol)
   Genes: hpf:HPF30_1099

Genes: hpye:HPOKI154_05385, hpo:HMPREF4655_21183, hpye:HPOKI154_02860, hpyd:HPOKI128_05105, ful:C4N20_00865, hpye:HPOKI154_02865, hpye:HPOKI154_00530, hpo:HMPREF4655_20237, hpye:HPOKI154_02880, pmx:PERMA_1399, hpf:HPF30_1099

Subsystem: Fatty acid biosynthesis